# 2-Oxocarboxylic acid metabolism - Deinococcus superficialis VB343
KEGG pathway dsj01210
Organism: Deinococcus superficialis VB343 (Prokaryotes > Bacteria > Deinococcota > Deinococcales)
The steps and any description are KEGG's general ones. This genome's genes are matched to them by orthology.
Only part of this genome's gene assignments is listed here.
Class: Pathway map

2-Oxocarboxylic acids, also called 2-oxo acids and alpha-keto acids, are the most elementary set of metabolites that includes pyruvate (2-oxopropanoate), 2-oxobutanoate, oxaloacetate (2-oxosuccinate) and 2-oxoglutarate. This diagram illustrates the architecture of chain extension and modification reaction modules for 2-oxocarboxylic acids. The chain extension module RM001 is a tricarboxylic pathway where acetyl-CoA derived carbon is used to extend the chain length by one. The chain modification modules RM002 (including RM032) and RM033, together with a reductive amination step (RC00006 or RC00036), generate basic and branched-chain amino acids, respectively. The modification module RM030 is used in the biosynthesis of glucosinolates, a class of plant secondary metabolites, for conversion to oxime followed by addition of thio-glucose moiety. Furthermore, the chain extension from 2-oxoadipate to 2-oxosuberate is followed by coenzyme B biosynthesis in methonogenic archaea.

Reactions:
- N-Acetyl-L-glutamate => N-Acetyl-L-glutamate 5-phosphate. ATP + N-Acetyl-L-glutamate <=> ADP + N-Acetyl-L-glutamate 5-phosphate (R02649, EC 2.7.2.8). Catalysed by acetylglutamate kinase: argB (ACINK0_04915).
- N-Acetyl-L-glutamate 5-phosphate => N-Acetyl-L-glutamate 5-semialdehyde. N-Acetyl-L-glutamate 5-semialdehyde + Orthophosphate + NADP+ <=> N-Acetyl-L-glutamate 5-phosphate + NADPH + H+ (R03443, EC 1.2.1.38). Catalysed by N-acetyl-gamma-glutamyl-phosphate reductase: argC (ACINK0_05070).
- 2-Oxoglutarate => Succinyl-CoA. 2-Oxoglutarate + CoA + NAD+ <=> Succinyl-CoA + CO2 + NADH + H+ (R08549, EC 1.2.1.105). Catalysed by dihydrolipoyl dehydrogenase: lpdA (ACINK0_03740), lpdA (ACINK0_04760).
- 2-Oxoadipate => Glutaryl-CoA. 2-Oxoadipate + CoA + NAD+ <=> Glutaryl-CoA + CO2 + NADH + H+ (R01933, EC 1.2.1.-). Catalysed by dihydrolipoyl dehydrogenase: lpdA.
- Pyruvate => Acetyl-CoA. Pyruvate + CoA + NAD+ <=> Acetyl-CoA + CO2 + NADH + H+ (R00209, EC 1.2.1.104). Catalysed by dihydrolipoyl dehydrogenase: lpdA.
- 3-Methyl-2-oxobutanoic acid => 2-Methylpropanoyl-CoA. 3-Methyl-2-oxobutanoic acid + CoA + NAD+ <=> 2-Methylpropanoyl-CoA + CO2 + NADH + H+ (R01210, EC 1.2.1.25). Catalysed by dihydrolipoyl dehydrogenase: lpdA.
- (S)-3-Methyl-2-oxopentanoic acid => (S)-2-Methylbutanoyl-CoA. (S)-3-Methyl-2-oxopentanoic acid + CoA + NAD+ <=> (S)-2-Methylbutanoyl-CoA + CO2 + NADH + H+ (R03171, EC 1.2.1.25). Catalysed by dihydrolipoyl dehydrogenase: lpdA.
- 4-Methyl-2-oxopentanoate => 3-Methylbutanoyl-CoA. 4-Methyl-2-oxopentanoate + CoA + NAD+ <=> 3-Methylbutanoyl-CoA + CO2 + NADH + H+ (R01651, EC 1.2.1.25). Catalysed by dihydrolipoyl dehydrogenase: lpdA.
